One subsystem of AGORA2 Pseudomonas monteilii QM, a genome-scale metabolic model of Pseudomonas monteilii QM, version 2.01: 36 reactions and 27 genes.
Reactions are grouped by the subsystem they have in other AGORA2 strains.

reaction | equation | compartment | EC | gene rule | PMID
R07384 | CMP + 2 H+ + Plasmenylethanolamine <-> 1-Alkenyl-2-acylglycerol + CDP-ethanolamine(1-) | cytoplasm | - | g.24403.CDS.2363 | -
Ethanolamine ammonia-lyase | Ethanolamine -> Acetaldehyde + Ammonium | cytoplasm | 4.3.1.7 | g.24403.CDS.4910 or g.24403.CDS.4571 or g.24403.CDS.772 | -
Ethanolamine phosphorylase | Ethanolamine + phosphate -> (2-Aminoethyl)phosphonate + Hydrogen peroxide | cytoplasm | 4.99.1.- | g.24403.CDS.478 | -
glucosamine-1-phosphate N-acetyltransferase | Acetyl-CoA + D-Glucosamine 1-phosphate -> N-Acetyl-D-glucosamine 1-phosphate + CoA + H+ | cytoplasm | 2.3.1.157 | 1123524.3.peg.1828 | -
glutamine synthetase (uaaAgld) | ATP + Ammonium + Undecaprenyl-diphospho-N-acetylmuramoyl-(N-acetylglucosamine)-L-alanyl-D-glutamyl-L-lysyl-D-alanyl-D-alanine -> ADP + H+ + phosphate + Undecaprenyl-diphospho-N-acetylmuramoyl-(N-acetylglucosamine)-L-alanyl-D-glutaminyl-L-lysyl-D-alanyl-D-alanine | cytoplasm | 6.3.1.2 | g.24403.CDS.5157 or g.24403.CDS.1146 | -
3-hydroxybutyryl-CoA dehydrogenase | 3-hydroxyadipyl-CoA + NAD+ -> 2 H+ + NADH + 3-Oxoadipyl-CoA | cytoplasm | 1.1.1.157 | - | -
Hexadecanoyl(palmitoyl)-glycerol-3-phosphate O-acyltransferase | Glycerol 3-phosphate + fa6coa,Iso-C16:0 CoA Isohexadecanoyl-CoA <-> 1-hexadecanoyl-sn-glycerol 3-phosphate + CoA | cytoplasm | - | g.24403.CDS.2472 or (g.24403.CDS.4511 and g.24403.CDS.5161) | -
phosphoglucosamine mutase | D-Glucosamine 1-phosphate <-> D-Glucosamine 6-phosphate | cytoplasm | 5.4.2.10 | 1123524.3.peg.1063 or 1123524.3.peg.1752 | -
Stearoyl-glycerol-3-phosphate O-acyltransferase | Glycerol 3-phosphate + Stearoyl-CoA (n-C18:0CoA) -> 1-octadecanoyl-sn-glycerol 3-phosphate + CoA | cytoplasm | - | g.24403.CDS.2472 or (g.24403.CDS.4511 and g.24403.CDS.5161) | -
Tetradecanoyl-CoA(myristoyl)-glycerol-3-phosphate O-acyltransferase | Glycerol 3-phosphate + Tetradecanoyl-CoA (n-C14:0CoA) <-> 1-tetradecanoyl-sn-glycerol 3-phosphate + CoA | cytoplasm | - | g.24403.CDS.2472 or (g.24403.CDS.4511 and g.24403.CDS.5161) | -
DTDP-4-Dehydrorhamnose 3, 5-Epimerase | dTDP-4-dehydro-6-deoxy-alpha-D-glucose(2-) -> dTDP-4-dehydro-6-deoxy-L-mannose(2-) | cytoplasm | 5.1.3.13 | g.24403.CDS.4276 or g.24403.CDS.3058 | -
myristoyl-lipoteichoic acid synthesis (n=24), linked, N-acetylglucosamine substituted | Myristoyllipoteichoic acid (n=24), linked, unsubstituted + 24 UDP-N-acetyl-alpha-D-glucosamine(2-) <-> 24 H+ + Myristoyllipoteichoic acid (n=24), linked, N-acetyl-D-glucosamine + 24 UDP | cytoplasm | 2.7.8.- | g.24403.CDS.4665 | -
palmitoyl-lipoteichoic acid synthesis (n=24), linked, N-acetylglucosamine substituted | Palmitoyllipoteichoic acid (n=24), linked, unsubstituted + 24 UDP-N-acetyl-alpha-D-glucosamine(2-) <-> 24 H+ + Palmitoyllipoteichoic acid (n=24), linked, N-acetyl-D-glucosamine + 24 UDP | cytoplasm | 2.7.8.- | g.24403.CDS.4665 | -
stearoyl-lipoteichoic acid synthesis (n=24), linked, N-acetylglucosamine substituted | Stearoyllipoteichoic acid (n=24), linked, unsubstituted + 24 UDP-N-acetyl-alpha-D-glucosamine(2-) <-> 24 H+ + Stearoyllipoteichoic acid (n=24), linked, N-acetyl-D-glucosamine + 24 UDP | cytoplasm | 2.7.8.- | g.24403.CDS.4665 | -
anteisopentadecanoyl-lipoteichoic acid synthesis (n=24), linked, N-acetylglucosamine substituted | Anteisopentadecanoyllipoteichoic acid (n=24), linked, unsubstituted + 24 UDP-N-acetyl-alpha-D-glucosamine(2-) <-> Anteisopentadecanoyllipoteichoic acid (n=24), linked, N-acetyl-D-glucosamine + 24 H+ + 24 UDP | cytoplasm | 2.7.8.- | g.24403.CDS.4665 | -
anteisoheptadecanoyl-lipoteichoic acid synthesis (n=24), linked, N-acetylglucosamine substituted | Anteisoheptadecanoyllipoteichoic acid (n=24), linked, unsubstituted + 24 UDP-N-acetyl-alpha-D-glucosamine(2-) <-> Anteisoheptadecanoyllipoteichoic acid (n=24), linked, N-acetyl-D-glucosamine + 24 H+ + 24 UDP | cytoplasm | 2.7.8.- | g.24403.CDS.4665 | -
isotetradecanoyl-lipoteichoic acid synthesis (n=24), linked, N-acetylglucosamine substituted | Isotetradecanoyllipoteichoic acid (n=24), linked, unsubstituted + 24 UDP-N-acetyl-alpha-D-glucosamine(2-) <-> 24 H+ + Isotetradecanoyllipoteichoic acid (n=24), linked, N-acetyl-D-glucosamine + 24 UDP | cytoplasm | 2.7.8.- | g.24403.CDS.4665 | -
isopentadecanoyl-lipoteichoic acid synthesis (n=24), linked, N-acetylglucosamine substituted | Isopentadecanoyllipoteichoic acid (n=24), linked, unsubstituted + 24 UDP-N-acetyl-alpha-D-glucosamine(2-) <-> 24 H+ + Isopentadecanoyllipoteichoic acid (n=24), linked, N-acetyl-D-glucosamine + 24 UDP | cytoplasm | 2.7.8.- | g.24403.CDS.4665 | -
isohexadecanoyl-lipoteichoic acid synthesis (n=24), linked, N-acetylglucosamine substituted | Isohexadecanoyllipoteichoic acid (n=24), linked, unsubstituted + 24 UDP-N-acetyl-alpha-D-glucosamine(2-) <-> 24 H+ + Isohexadecanoyllipoteichoic acid (n=24), linked, N-acetyl-D-glucosamine + 24 UDP | cytoplasm | 2.7.8.- | g.24403.CDS.4665 | -
isoheptadecanoyl-lipoteichoic acid synthesis (n=24), linked, N-acetylglucosamine substituted | Isoheptadecanoyllipoteichoic acid (n=24), linked, unsubstituted + 24 UDP-N-acetyl-alpha-D-glucosamine(2-) <-> 24 H+ + Isoheptadecanoyllipoteichoic acid (n=24), linked, N-acetyl-D-glucosamine + 24 UDP | cytoplasm | 2.7.8.- | g.24403.CDS.4665 | -
UDP-N-acetylenolpyruvoylglucosamine reductase | H+ + NADPH + UDP-N-acetyl-3-O-(1-carboxyvinyl)-D-glucosamine -> NADP+ + UDP-N-acetylmuramate | cytoplasm | 1.1.1.158 | g.24403.CDS.4116 | -
UDP-N-acetylmuramoyl-L-alanine synthetase | L-alanine + ATP + UDP-N-acetylmuramate -> ADP + H+ + phosphate + UDP-N-acetylmuramoyl-L-alanine | cytoplasm | 6.3.2.8 | g.24403.CDS.2504 | -
UDP-N-acetylmuramoyl-L-alanyl-D-glutamate synthetase | ATP + D-Glutamate + UDP-N-acetylmuramoyl-L-alanine -> ADP + H+ + phosphate + UDP-N-acetylmuramoyl-L-alanyl-D-glutamate | cytoplasm | 6.3.2.9 | g.24403.CDS.2566 | -
UDP-N-acetylmuramoyl-L-alanyl-D-glutamyl-meso-2,6-diaminopimelate synthetase | meso-2,6-Diaminoheptanedioate + ATP + UDP-N-acetylmuramoyl-L-alanyl-D-glutamate -> ADP + H+ + phosphate + UDP-N-acetylmuramoyl-L-alanyl-D-gamma-glutamyl-meso-2,6-diaminopimelate | cytoplasm | 6.3.2.13 | g.24403.CDS.2346 | -
UDP-N-acetylmuramoyl-L-alanyl-D-glutamyl-meso-2,6-diaminopimeloyl-D-alanyl-D-alanine synthetase | D-Alanyl-D-alanine + ATP + UDP-N-acetylmuramoyl-L-alanyl-D-gamma-glutamyl-meso-2,6-diaminopimelate -> ADP + H+ + phosphate + UDP-N-acetylmuramoyl-L-alanyl-D-glutamyl-meso-2,6-diaminopimeloyl-D-alanyl-D-alanine | cytoplasm | 6.3.2.15 | g.24403.CDS.2754 | -
phospho-N-acetylmuramoyl-pentapeptide-transferase (meso-2,6-diaminopimelate) | Undecaprenyl phosphate + UDP-N-acetylmuramoyl-L-alanyl-D-glutamyl-meso-2,6-diaminopimeloyl-D-alanyl-D-alanine -> Undecaprenyl-diphospho-N-acetylmuramoyl-L-alanyl-D-glutamyl-meso-2,6-diaminopimeloyl-D-alanyl-D-alanine + UMP | cytoplasm | 2.7.8.13 | g.24403.CDS.2363 | -
UDP-N-acetylglucosamine-N-acetylmuramyl-(pentapeptide)pyrophosphoryl-undecaprenol N-acetylglucosamine transferase | UDP-N-acetyl-alpha-D-glucosamine(2-) + Undecaprenyl-diphospho-N-acetylmuramoyl-L-alanyl-D-glutamyl-meso-2,6-diaminopimeloyl-D-alanyl-D-alanine -> H+ + Undecaprenyl-diphospho-N-acetylmuramoyl-(N-acetylglucosamine)-L-ala-D-glu-meso-2,6-diaminopimeloyl-D-ala-D-ala + UDP | cytoplasm | 2.4.1.227 | g.24403.CDS.2757 | -
glutamine synthetase (uaagmda) | ATP + Ammonium + Undecaprenyl-diphospho-N-acetylmuramoyl-(N-acetylglucosamine)-L-ala-D-glu-meso-2,6-diaminopimeloyl-D-ala-D-ala -> ADP + H+ + phosphate + Undecaprenyl-diphospho-N-acetylmuramoyl-(N-acetylglucosamine)-L-alanyl-D-glutaminyl-meso-2,6-diaminopimeloyl-D-alanyl-D-alanine | cytoplasm | 6.3.1.2 | g.24403.CDS.5157 or g.24403.CDS.1146 | -
Peptidoglycan subunit synthesis | Peptidoglycan polymer (n-1 subunits) + H+ + Undecaprenyl-diphospho-N-acetylmuramoyl-(N-acetylglucosamine)-L-ala-D-glu-meso-2,6-diaminopimeloyl-D-ala-D-ala -> Peptidoglycan polymer (n subunits) + CO2 + Undecaprenyl diphosphate | cytoplasm | - | g.24403.CDS.1553 or g.24403.CDS.1366 | -
undecaprenyl-diphosphatase | H2O + Undecaprenyl diphosphate -> H+ + phosphate + Undecaprenyl phosphate | cytoplasm | 3.6.1.27 | g.24403.CDS.3918 | -
UDP-N-acetylglucosamine:undecaprenylphosphate N-acetylglucosamine -1-phosphate transferase | UDP-N-acetyl-alpha-D-glucosamine(2-) + Undecaprenyl phosphate -> UMP + Undecaprenyl diphospho N-acetyl-glucosamine | cytoplasm | 2.7.8.33 | g.24403.CDS.4665 | -
phospho-N-acetylmuramoyl-pentapeptide-transferase (gamma-glutamate) | UDP-N-acetylmuramoyl-L-alanyl-gamma-D-glutamyl-L-lysyl-D-alanyl-D-alanine + Undecaprenyl phosphate -> Undecaprenyl-diphospho-N-acetylmuramoyl-L-alanyl-gamma-D-glutamyl-L-lysyl-D-alanyl-D-alanine + UMP | cytoplasm | 2.7.8.13 | g.24403.CDS.2363 | -
UDP-N-acetylglucosamine-N-acetylmuramyl-(pentapeptide)pyrophosphoryl-undecaprenol N-acetylglucosamine transferase | Undecaprenyl-diphospho-N-acetylmuramoyl-L-alanyl-gamma-D-glutamyl-L-lysyl-D-alanyl-D-alanine + UDP-N-acetyl-alpha-D-glucosamine(2-) -> H+ + Undecaprenyl-diphospho-N-acetylmuramoyl-(N-acetylglucosamine)-L-alanyl-gamma-D-glutamyl-L-lysyl-D-alanyl-D-alanine + UDP | cytoplasm | 2.4.1.227 | g.24403.CDS.2757 | -
glutamine synthetase (uaaGgla) | ATP + Ammonium + Undecaprenyl-diphospho-N-acetylmuramoyl-(N-acetylglucosamine)-L-alanyl-gamma-D-glutamyl-L-lysyl-D-alanyl-D-alanine -> ADP + H+ + phosphate + Undecaprenyl-diphospho-N-acetylmuramoyl-(N-acetylglucosamine)-L-alanyl-D-isoglutaminyl-L-lysyl-D-alanyl-D-alanine | cytoplasm | 6.3.1.2 | g.24403.CDS.1146 or g.24403.CDS.5157 | -
Undecaprenyl diphosphate synthase | Farnesyl diphosphate + 8 Isopentenyl diphosphate -> 8 Diphosphate + Undecaprenyl diphosphate | cytoplasm | 2.5.1.31 | g.24403.CDS.2211 | -
URFGTT | 2-Octaprenyl-6-methoxy-1,4-benzoquinone + S-Adenosyl-L-methionine -> 2-Octaprenyl-3-methyl-6-methoxy-1,4-benzoquinone + S-Adenosyl-L-homocysteine + H+ | cytoplasm | 2.1.1.- | g.24403.CDS.1289 | -

Genes: g.24403.CDS.4665, g.24403.CDS.2363, g.24403.CDS.4910, g.24403.CDS.4571, g.24403.CDS.772, g.24403.CDS.478, 1123524.3.peg.1828, g.24403.CDS.5157, g.24403.CDS.1146, g.24403.CDS.2472, g.24403.CDS.4511, g.24403.CDS.5161, g.24403.CDS.1553, g.24403.CDS.1366, 1123524.3.peg.1063, 1123524.3.peg.1752, g.24403.CDS.4276, g.24403.CDS.3058, g.24403.CDS.2346, g.24403.CDS.2757, g.24403.CDS.2566, g.24403.CDS.2504, g.24403.CDS.4116, g.24403.CDS.3918, g.24403.CDS.2211, g.24403.CDS.2754, g.24403.CDS.1289

Subsystem: Cell wall biosynthesis